AGORA2 Klebsiella pneumoniae subsp pneumoniae KPNIH22: Lysine metabolism
Organism: Klebsiella pneumoniae subsp pneumoniae KPNIH22
23 reactions and 31 genes.
Reactions are grouped by the subsystem they have in other AGORA2 strains.

reaction | equation | compartment | EC | gene rule | PMID
2-oxodipate:lipoamide 2-oxidoreductase(decarboxylating and acceptor-succinylating) | 2-oxoadipate(2-) + Coenzyme A + Nicotinamide adenine dinucleotide => Carbon dioxide + glutaryl-CoA(5-) + Nicotinamide adenine dinucleotide - reduced | cytoplasm | - | WP_004151782.1 | -
Lysine biosynthesis AAA pathway 2/AcetylCoA to Lysine | N2-Acetyl-L-aminoadipyl-delta-phosphate + Nicotinamide adenine dinucleotide phosphate - reduced => N2-Acetyl-L-aminoadipate semialdehyde + Nicotinamide adenine dinucleotide phosphate + hydrogenphosphate | cytoplasm | - | KPNIH22_RS12805 or WP_002905425.1 or WP_002913227.1 or WP_002920570.1 or KPNIH22_RS11055 | -
N2-(D-1-carboxylethyl)-L-lysine:NADP+ oxidoreductase (L-lysine-forming) | Water + Lysopine + Nicotinamide adenine dinucleotide phosphate <=> proton + L-lysine + Nicotinamide adenine dinucleotide phosphate - reduced + Pyruvate | cytoplasm | - | WP_002890227.1 or KPNIH22_RS23505 | -
L-Lysine:NAD+ 6-oxidoreductase (deaminating) | Water + L-lysine + Nicotinamide adenine dinucleotide <=> L-allysine + proton + Nicotinamide adenine dinucleotide - reduced + Ammonium | cytoplasm | - | KPNIH22_RS05520 | -
Lysine 2,3-aminomutase (EC 5.4.3.2) | L-lysine <=> (3S)-3,6-Diaminohexanoate | cytoplasm | 5.4.3.2 | KPNIH22_RS15280 | -
lysine decarboxylase | proton + L-lysine => 1,5-Diaminopentane + Carbon dioxide | cytoplasm | 4.1.1.18 | WP_002916576.1 or KPNIH22_RS05405 or KPNIH22_RS10815 | -
Cadaverine aminotranferase | 1,5-Diaminopentane + 2-Oxoglutarate => L-glutamate + Water + proton + Piperideine | cytoplasm | - | - | -
5-aminopentanoate:2-oxoglutarate aminotransferase | 5-Aminopentanoate + 2-Oxoglutarate <=> L-glutamate + 5-Oxopentanoate | cytoplasm | 2.6.1.48 | - | -
succinyldiaminopimelate transaminase | 2-Oxoglutarate + N-Succinyl-LL-2,6-diaminoheptanedioate <=> L-glutamate + N-Succinyl-2-L-amino-6-oxoheptanedioate | cytoplasm | 2.6.1.17 | 1168063.3.3813_8.peg | -
glutarate-semialdehyde:NAD+ oxidoreductase | Water + Nicotinamide adenine dinucleotide + 5-Oxopentanoate <=> Glutarate + 2 proton + Nicotinamide adenine dinucleotide - reduced | cytoplasm | 1.2.1.20 | - | -
glutaryl-CoA synthetase | ATP + Coenzyme A + Glutarate => ADP + glutaryl-CoA(5-) + hydrogenphosphate | cytoplasm | 6.2.1.6 | - | -
Piperideine dehydrogenase | 2 Water + Nicotinamide adenine dinucleotide + Piperideine => 5-Aminopentanoate + proton + Nicotinamide adenine dinucleotide - reduced | cytoplasm | 1.5.1 | - | -
Lysine racemase | L-lysine <=> D-lysine | cytoplasm | - | KPNIH22_RS27775 or KPNIH22_RS08145 | -
D-2,6-Diaminohexanoic acid 5,6-aminomutase | D-lysine <=> 2,5-Diaminohexanoate | cytoplasm | - | WP_002889272.1 | -
4-hydroxy-tetrahydrodipicolinate synthase | L-Aspartate 4-semialdehyde + Pyruvate <=> 4-hydroxy-tetrahydrodipicolinate + Water + proton | cytoplasm | - | 1168063.3.1163.peg or 1168063.3.2030.peg or 1168063.3.4766.peg | -
4-hydroxy-tetrahydrodipicolinate reductase | 4-hydroxy-tetrahydrodipicolinate + proton + Nicotinamide adenine dinucleotide - reduced <=> Water + Nicotinamide adenine dinucleotide + 2,3,4,5-Tetrahydrodipicolinate | cytoplasm | - | 1168063.3.677.peg | -
tetrahydrodipicolinate succinylase | Water + Succinyl-CoA + 2,3,4,5-Tetrahydrodipicolinate => Coenzyme A + N-Succinyl-2-L-amino-6-oxoheptanedioate | cytoplasm | 2.3.1.117 | 1168063.3.3511.peg | -
N-acetyl-L,L-diaminopimelate deacetylase | Water + N6-Acetyl-LL-2,6-diaminoheptanedioate <=> LL-2,6-Diaminoheptanedioate + Acetate | cytoplasm | 3.5.1.47 | 1168063.3.4066_17.peg | -
diaminopimelate epimerase | LL-2,6-Diaminoheptanedioate <=> meso-2,6-Diaminoheptanedioate | cytoplasm | 5.1.1.7 | WP_002883394.1 or KPNIH22_RS07985 | -
diaminopimelate decarboxylase | meso-2,6-Diaminoheptanedioate + proton => Carbon dioxide + L-lysine | cytoplasm | 4.1.1.20 | 1168063.3.161_21.peg or 1168063.3.1678_22.peg or 1168063.3.2812_22.peg or 1168063.3.4056_22.peg | -
HMR 6975 | S-Adenosyl-L-methionine + Peptidyl-L-lysine => Protein N6-Methyl-L-Lysine + S-Adenosyl-L-homocysteine | cytoplasm | 2.1.1.43 | KPNIH22_RS27375 | -
S-Adenosyl-L-Methionine:Cytochrome-C-L-Lysine N6-Methyltransferase | Protein N6-Methyl-L-Lysine + S-Adenosyl-L-methionine => Protein N6,N6-dimethyl-L-lysine + S-Adenosyl-L-homocysteine | cytoplasm | 2.1.1.43 | KPNIH22_RS27375 | -
succinyl-diaminopimelate desuccinylase | Water + N-Succinyl-LL-2,6-diaminoheptanedioate => LL-2,6-Diaminoheptanedioate + Succinate | cytoplasm | 3.5.1.18 | 1168063.3.4759.peg | -